Sulfur metabolism in an organism or community that the file does not name
Subsystem of SRR9220221.asm1 (Gibbons-Lab/2021_microbiome_course_data), a genome-scale metabolic model of an organism or community that the file does not name. It holds 5 reactions and 5 genes.
The model file names no subsystems; reactions are grouped by the subsystem or pathway that their identifiers have in BiGG, VMH, KEGG or MetaCyc, so a group may be only a fragment of its pathway.

- Adenosine 5'-phosphosulfate + Reduced thioredoxin => AMP + 2 H+ + Sulfite + Oxidized thioredoxin in the cytosol. Adenosine 5'-phosphosulfate reductase; (EC 1.8.4.10), encoded by k141_219_16 or k141_240_63 or k141_65_16. KEGG R07176; MetaNetX MNXR95901.
- Adenosine 5'-phosphosulfate + Glutaredoxin (reduced) => AMP + Glutaredoxin (oxidized) + 2 H+ + Sulfite in the cytosol. Adenosine 5  phosphosulfate reductase, encoded by k141_158_53.
- Reduced FMN + O2 + Pentanesulfonate => FMN C17H19N4O9P + H2O + H+ + Pentanal + Sulfite in the cytosol. FMNH2 dependent monooxygenase  pentanesulfonate, encoded by k141_11_27. MetaNetX MNXR99493.
- Reduced FMN + O2 + Taurine => Aminoacetaldehyde + FMN C17H19N4O9P + H2O + H+ + Sulfite in the cytosol. FMNH2 dependent monooxygenase, encoded by k141_11_27. MetaNetX MNXR99498.
- Aminoacetaldehyde + H2O + NAD+ <=> Glycine + 2 H+ + NADH in the cytosol. Aminoacetaldehyde oxidation, no gene assigned. MetaNetX MNXR95752.